One subsystem of Path2Models BMID000000141030, a genome-scale metabolic model of Mycoplasma gallisepticum (strain R(low / passage 15 / clone 2)): 13 reactions and 11 genes.
The model assigns no subsystems; reactions are grouped by the KEGG pathway of their KEGG reaction, so a group may be only a fragment of its pathway. Arrows are two-way because the pipeline did not curate directions.

- D-fructofuranose 1,6-bisphosphate(4-) <=> D-glyceraldehyde 3-phosphate + glycerone phosphate in the intracellular. D-fructose-1,6-bisphosphate D-glyceraldehyde-3-phosphate-lyase (glycerone-phosphate-forming) (EC 4.1.2.13), encoded by MGA_0498.
- H2O + NADP(+) + D-glyceraldehyde 3-phosphate <=> 2 H(+) + 3-phospho-D-glycerate + NADPH in the intracellular. D-glyceraldehyde 3-phosphate:NADP+ oxidoreductase (EC 1.2.1.9), encoded by MGA_0860.
- D-glyceraldehyde 3-phosphate + acetaldehyde <=> 2-deoxy-D-ribofuranose 5-phosphate(2-) in the intracellular. 2-deoxy-D-ribose-5-phosphate acetaldehyde-lyase (D-glyceraldehyde-3-phosphate-forming) (EC 4.1.2.4), encoded by MGA_0363 or MGA_1328.
- sedoheptulose 7-phosphate(2-) + D-glyceraldehyde 3-phosphate <=> D-xylulose 5-phosphate(2-) + D-ribose 5-phosphate in the intracellular. Sedoheptulose-7-phosphate:D-glyceraldehyde-3-phosphate glycolaldehyde transferase (EC 2.2.1.1), encoded by MGA_0342 or MGA_0666.
- H(+) + AMP + 5-phosphoribosyl diphosphate <=> ATP + D-ribose 5-phosphate in the intracellular. ATP:D-ribose-5-phosphate diphosphotransferase (EC 2.7.6.1), encoded by MGA_0348.
- D-ribulose 5-phosphate(2-) <=> D-ribose 5-phosphate in the intracellular. D-ribose-5-phosphate aldose-ketose-isomerase (EC 5.3.1.20, 5.3.1.6), encoded by MGA_0866.
- D-xylulose 5-phosphate(2-) <=> D-ribulose 5-phosphate(2-) in the intracellular. D-Ribulose-5-phosphate 3-epimerase (EC 5.1.3.1), encoded by MGA_0455.
- D-xylulose 5-phosphate(2-) + D-erythrose 4-phosphate(2-) <=> D-glyceraldehyde 3-phosphate + beta-D-fructofuranose 6-phosphate(2-) in the intracellular. D-Fructose 6-phosphate:D-glyceraldehyde-3-phosphate glycolaldehyde transferase (EC 2.2.1.1), encoded by MGA_0342 or MGA_0666.
- H(+) + D-fructofuranose 1,6-bisphosphate(4-) + ADP <=> ATP + beta-D-fructofuranose 6-phosphate(2-) in the intracellular. ATP:D-fructose-6-phosphate 1-phosphotransferase (EC 2.7.1.11), encoded by MGA_0157.
- beta-D-fructofuranose 6-phosphate(2-) <=> alpha-D-glucose 6-phosphate(2-) in the intracellular. alpha-D-Glucose 6-phosphate ketol-isomerase (EC 5.3.1.9), encoded by MGA_0457.
- alpha-D-glucose 6-phosphate(2-) <=> beta-D-glucose 6-phosphate(2-) in the intracellular. alpha-D-Glucose 6-phosphate ketol-isomerase (EC 5.1.3.15, 5.3.1.9), encoded by MGA_0457.
- H2O + D-fructofuranose 1,6-bisphosphate(4-) <=> beta-D-fructofuranose 6-phosphate(2-) + phosphate in the intracellular. D-Fructose-1,6-bisphosphate 1-phosphohydrolase (EC 3.1.3.11), encoded by MGA_0157.
- H(+) + AMP + D-fructofuranose 1,6-bisphosphate(4-) <=> ADP + beta-D-fructofuranose 6-phosphate(2-) in the intracellular. ADP:D-fructose-6-phosphate 1-phosphotransferase (EC 2.7.1.146), encoded by MGA_0157.

Subsystem: Pentose phosphate pathway